TBepi4208 (celawson87/reverseEcology): Folate biosynthesis
Organism: an organism or community that the file does not name
9 reactions and 5 genes.
The model file names no subsystems; reactions are grouped by the subsystem or pathway that their identifiers have in BiGG, VMH, KEGG or MetaCyc, so a group may be only a fragment of its pathway.

1. GTP 7,8-8,9-dihydrolase (rxn00302_c), EC 3.5.4.16
   H2O + GTP -> Formamidopyrimidine nucleoside triphosphate  (cytosol)
   Genes: TBepi4208_CDS_620

2. Formamidopyrimidine nucleoside triphosphate 7,8-8,9-dihydrolase (rxn03419_c), EC 3.5.4.16
   H2O + Formamidopyrimidine nucleoside triphosphate <-> Formate + H+ + 2,5-Diaminopyrimidine nucleoside triphosphate  (cytosol)
   Genes: TBepi4208_CDS_620

3. GTP 7,8-8,9-dihydrolase (rxn03421_c), EC 3.5.4.16
   2,5-Diaminopyrimidine nucleoside triphosphate <-> 2,5-Diamino-6-(5'-triphosphoryl-3',4'-trihydroxy-2'-oxopentyl)- amino-4-oxopyrimidine  (cytosol)
   Genes: TBepi4208_CDS_620

4. 2-Amino-4-hydroxy-6-(erythro-1,2,3-trihydroxypropyl) (rxn03174_c), EC 3.5.4.16
   2,5-Diamino-6-(5'-triphosphoryl-3',4'-trihydroxy-2'-oxopentyl)- amino-4-oxopyrimidine -> H2O + 7,8-Dihydroneopterin 3'-triphosphate  (cytosol)
   Genes: TBepi4208_CDS_620

5. 2-Amino-4-hydroxy-6-(D-erythro-1,2,3-trihydroxypropyl)-7,8- (rxn02504_c), EC 4.1.2.25
   Dihydroneopterin <-> Glycolaldehyde + 6-hydroxymethyl dihydropterin  (cytosol)
   Genes: TBepi4208_CDS_622

6. 2-Amino-4-hydroxy-6-hydroxymethyl-7,8-dihydropteridine:4- (rxn02200_c), EC 2.5.1.15
   ABEE + 6-hydroxymethyl dihydropterin <-> H2O + Dihydropteroate  (cytosol)
   Genes: TBepi4208_CDS_621

7. ATP:2-amino-4-hydroxy-6-hydroxymethyl-7,8-dihydropteridine (rxn02503_c), EC 2.7.6.3
   ATP + 6-hydroxymethyl dihydropterin <-> AMP + 2-Amino-4-hydroxy-6-hydroxymethyl-7-8-dihydropteridinediphosphate  (cytosol)
   Genes: TBepi4208_CDS_623

8. 2-Amino-4-hydroxy-6-hydroxymethyl-7,8-dihydropteridine- (rxn02201_c), EC 2.5.1.15
   ABEE + 2-Amino-4-hydroxy-6-hydroxymethyl-7-8-dihydropteridinediphosphate -> PPi + Dihydropteroate  (cytosol)
   Genes: TBepi4208_CDS_621

9. chorismate:L-glutamine aminotransferase (rxn01257_c), EC 2.6.1.85
   L-Glutamine + Chorismate <-> L-Glutamate + ADC  (cytosol)
   Genes: TBepi4208_CDS_527 or TBepi4208_CDS_527